Path2Models BMID000000140646: Biosynthesis of unsaturated fatty acids
Organism: Erwinia amylovora (strain ATCC 49946 / CCPPB 0273 / Ea273 / 27-3)
10 reactions and 12 genes.
The model assigns no subsystems; reactions are grouped by the KEGG pathway of their KEGG reaction, so a group may be only a fragment of its pathway. Arrows are two-way because the pipeline did not curate directions.

1. R07764, EC 4.2.1.134
   H2O + (2E)-Octadecenoyl-[acp] <-> 3-Hydroxyoctadecanoyl-[acp]  (intracellular)
   Genes: EAM_0830

2. R07763, EC 1.1.1.100
   H(+) + 3-Oxostearoyl-[acp] + NADPH <-> 3-Hydroxyoctadecanoyl-[acp] + NADP(+)  (intracellular)
   Genes: EAM_1458

3. R07759, EC 1.1.1.-, 1.1.1.211, 1.1.1.330
   H(+) + 3-oxooctadecanoyl-CoA(4-) + NADPH <-> 3-hydroxyoctadecanoyl-CoA(4-) + NADP(+)  (intracellular)
   Genes: EAM_1458

4. R07760, EC 4.2.1.-, 4.2.1.134, 4.2.1.17, 4.2.1.74
   H2O + trans-2-octadecenoyl-CoA(4-) <-> 3-hydroxyoctadecanoyl-CoA(4-)  (intracellular)

5. R07762, EC 2.3.1.179, 2.3.1.199, 2.3.1.41
   CO(2) + 3-Oxostearoyl-[acp] + holo-[acyl-carrier protein] <-> carboxyacetyl-[acyl-carrier protein] + palmitoyl-[acyl-carrier protein]  (intracellular)
   Genes: EAM_1460 or EAM_2336

6. R07951, EC 4.2.1.-
   H2O + (2E,6Z,9Z,12Z,15Z,18Z)-Tetracosahexa-2,6,9,12,15,18-enoyl-CoA <-> (6Z,9Z,12Z,15Z,18Z)-3-Hydroxytetracosapenta-6,9,12,15,18-enoyl-CoA  (intracellular)
   Genes: EAM_0213 or EAM_2346

7. Palmitoyl-CoA hydrolase, EC 3.1.2.2, 3.1.2.22
   H2O + palmitoyl-CoA <-> H(+) + palmitate + CoA  (intracellular)
   Genes: EAM_1887 or EAM_1006 or EAM_1056 or EAM_1956 or MetaCyc_GJAV_1228_MONOMER or MetaCyc_GJAV_1950_MONOMER

8. Stearoyl-CoA hydrolase, EC 3.1.2.2, 3.1.2.20
   H2O + stearoyl-CoA(4-) <-> H(+) + CoA + stearate  (intracellular)
   Genes: EAM_1006 or EAM_1056

9. Oleoyl-CoA hydrolase, EC 3.1.2.-, 3.1.2.2, 3.1.2.20
   H2O + oleoyl-CoA(4-) <-> H(+) + CoA + oleate  (intracellular)
   Genes: EAM_1006 or EAM_1056

10. R07935, EC 4.2.1.-, 4.2.1.74
   H2O + (2E,6Z,9Z,12Z,15Z,18Z,21Z)-Tetracosahepta-2,6,9,12,15,18,21-enoyl- CoA <-> (6Z,9Z,12Z,15Z,18Z,21Z)-3-Hydroxytetracosahexa-6,9,12,15,18,21- enoyl-CoA  (intracellular)
   Genes: EAM_0213 or EAM_2346

Genes: EAM_0830, EAM_1460, EAM_2336, EAM_1458, EAM_0213, EAM_2346, EAM_1887, EAM_1006, EAM_1056, EAM_1956, MetaCyc_GJAV_1228_MONOMER, MetaCyc_GJAV_1950_MONOMER